Transport in an organism or community that the file does not name
Subsystem of BC07LN_41 (blhansen/GEM_method_review), a genome-scale metabolic model of an organism or community that the file does not name. It holds 37 reactions and 24 genes.
The model file names no subsystems; reactions are grouped by the subsystem or pathway that their identifiers have in BiGG, VMH, KEGG or MetaCyc, so a group may be only a fragment of its pathway.

1. L-arabinitol transport via passive diffusion (ABTti)
   L-arabinitol [cytoplasm] -> L-arabinitol [extracellular space]

2. L-arginine transport via diffusion (extracellular to cytosol) (ARGtiDF)
   L-argininium(1+) [extracellular space] -> L-argininium(1+) [cytoplasm]
   Genes: HGNC:11057 or HGNC:11060 or HGNC:11061 or HGNC:14679

3. CoA transporter (COAtm)
   coenzyme A(4-) [cytoplasm] <-> coenzyme A(4-) [mitochondrion]
   Genes: HGNC:10986

4. fatty acid transport via diffusion (HDCEAtr)
   palmitoleate [extracellular space] <-> palmitoleate [cytoplasm]
   Genes: HGNC:10996

5. Isoleucine mitochondrial transport (ILEt5m)
   L-isoleucine [cytoplasm] <-> L-isoleucine [mitochondrion]

6. phosphate transport in/out via three Na+ symporter (PIt7)
   3 sodium(1+) [extracellular space] + phosphate [extracellular space] <-> 3 sodium(1+) [cytoplasm] + phosphate [cytoplasm]
   Genes: HGNC:10932 or HGNC:10931 or HGNC:10930 or HGNC:10929 or HGNC:11019 or HGNC:11020

7. Propionate transport, diffusion (PPAt)
   propionate [extracellular space] -> propionate [cytoplasm]

8. Free diffusion (r0838)
   ammonium [cytoplasm] <-> ammonium [mitochondrion]

9. folate transport by folate receptors (r0963)
   folic acid [extracellular space] -> folic acid [cytoplasm]
   Genes: HGNC:3791 or HGNC:3793 or HGNC:3795

10. Postulated transport reaction (r1291)
   propionyl-CoA(4-) [cytoplasm] <-> propionyl-CoA(4-) [mitochondrion]

11. Facilitated diffusion (r1423)
   phosphate [cytoplasm] -> phosphate [extracellular space]

12. Mitochondrial Carrier (MC) TCDB:2.A.29.19.1 (r1427)
   H+ [cytoplasm] + L-histidine [cytoplasm] -> H+ [mitochondrion] + L-histidine [mitochondrion]
   Genes: HGNC:22921

13. Major Facilitator(MFS) TCDB:2.A.1.44.1 (r2525)
   L-glutamine [extracellular space] <-> L-glutamine [cytoplasm]
   Genes: HGNC:9225

14. transport of acetylcarnitine from peroxisomes to cytosol (C2tcx)
   O-acetyl-L-carnitine [peroxisome] <-> O-acetyl-L-carnitine [cytoplasm]
   Genes: HGNC:1421

15. Mitochondrial Carrier (MC) TCDB:2.A.29.8.3 (r2433)
   O-acetyl-L-carnitine [cytoplasm] + (R)-carnitine [mitochondrion] -> O-acetyl-L-carnitine [mitochondrion] + (R)-carnitine [cytoplasm]
   Genes: HGNC:1421

16. reversible transport of  L-Carnitine in peroxisome (CRNrtx)
   (R)-carnitine [cytoplasm] <-> (R)-carnitine [peroxisome]

17. transport of hexadecanedioc acid by diffusion (HEXDIACTD)
   hexadecanedioic acid [cytoplasm] <-> hexadecanedioic acid [endoplasmic reticulum]

18. uptake of vaccenic acid by cells (OCT11EFATP)
   ATP(4-) [cytoplasm] + coenzyme A(4-) [cytoplasm] + trans-vaccenate [extracellular space] -> AMP(2-) [cytoplasm] + (11E)-octadecenoyl-CoA(4-) [cytoplasm] + diphosphate(3-) [cytoplasm]
   Genes: HGNC:10995 or HGNC:10996 or HGNC:10997 or HGNC:10998 or HGNC:11000

19. transport of succinate by diffusion (SUCCTD)
   succinate(2-) [peroxisome] <-> succinate(2-) [cytoplasm]

20. release of nicotinate at the basolateral surface (NACDe)
   nicotinic acid [cytoplasm] -> nicotinic acid [extracellular space]

21. cytidine transport (1:2 Na/cytd cotransport) (CYTDt5le)
   cytidine [extracellular space] + 2 sodium(1+) [extracellular space] -> cytidine [cytoplasm] + 2 sodium(1+) [cytoplasm]
   Genes: HGNC:16484

22. transport of dCTP into mitochondria (DCTPtm)
   dCTP [cytoplasm] -> dCTP [mitochondrion]

23. transport of DHAP into cytosol (DHAPtc)
   glycerone phosphate(2-) [mitochondrion] -> glycerone phosphate(2-) [cytoplasm]

24. glycerol-3-phopshate transport, cytoplasm (GLYC3Ptmc)
   sn-glycerol 3-phosphate(2-) [mitochondrion] <-> sn-glycerol 3-phosphate(2-) [cytoplasm]

25. glycerol 3-phosphate transport (glyc3pte)
   sn-glycerol 3-phosphate(2-) [extracellular space] <-> sn-glycerol 3-phosphate(2-) [cytoplasm]

26. difussion of glycerol accross the brush border membrane (GLYCTDle)
   glycerol [extracellular space] <-> glycerol [cytoplasm]

27. KHte
   H+ [cytoplasm] + potassium(1+) [extracellular space] <-> H+ [extracellular space] + potassium(1+) [cytoplasm]

28. release of heme into the blood (PHEMEe)
   ferroheme b [cytoplasm] -> ferroheme b [extracellular space]

29. diffusion of putriscine into the endothelial cells (PTCRTD)
   1,4-butanediammonium [extracellular space] <-> 1,4-butanediammonium [cytoplasm]

30. SPMTDe
   spermidine(3+) [extracellular space] <-> spermidine(3+) [cytoplasm]

31. Transport of L-malate (MAL_Lte)
   (S)-malate(2-) [extracellular space] <-> (S)-malate(2-) [cytoplasm]

32. Fumarate transport (fumt)
   fumarate(2-) [extracellular space] <-> fumarate(2-) [cytoplasm]

33. dCMP transport (dcmpt)
   dCMP(2-) [extracellular space] <-> dCMP(2-) [cytoplasm]

34. chloride transport by CFTR (CLCFTRte)
   chloride [cytoplasm] <-> chloride [extracellular space]
   Genes: HGNC:1884

35. stearate transport (OCDCAFATPtc)
   ATP(4-) [cytoplasm] + coenzyme A(4-) [cytoplasm] + stearate [extracellular space] -> AMP(2-) [cytoplasm] + diphosphate(3-) [cytoplasm] + stearoyl-CoA(4-) [cytoplasm]
   Genes: HGNC:10995 or HGNC:10996 or HGNC:10997 or HGNC:10998 or HGNC:11000

36. palmitate transport by FATP (PMTFATPtc)
   ATP(4-) [cytoplasm] + coenzyme A(4-) [cytoplasm] + palmitate [extracellular space] -> AMP(2-) [cytoplasm] + palmitoyl-CoA(4-) [cytoplasm] + diphosphate(3-) [cytoplasm]

37. C160 transport into the mitochondria (C60CRNt)
   O-hexanoylcarnitine [cytoplasm] -> O-hexanoylcarnitine [mitochondrion]
   Genes: HGNC:1421